# Microbial metabolism in diverse environments - Chlamydia trachomatis A/363
KEGG pathway ctrq01120
Organism: Chlamydia trachomatis A/363 (Prokaryotes > Bacteria > Chlamydiota > Chlamydia)
The steps and any description are KEGG's general ones. This genome's genes are matched to them by orthology.
Class: Pathway map

Pentose phosphate pathway (Pentose phosphate cycle) (module M00004, complete in this genome)
1. beta-D-Glucose 6-phosphate <=> D-Glucono-1,5-lactone 6-phosphate. beta-D-Glucose 6-phosphate + NADP+ <=> D-Glucono-1,5-lactone 6-phosphate + NADPH + H+ (R02736, EC 1.1.1.363, 1.1.1.49). Catalysed by glucose-6-phosphate 1-dehydrogenase: A363_00198. Alternatively: beta-D-Glucose 6-phosphate + NAD+ <=> D-Glucono-1,5-lactone 6-phosphate + NADH + H+ (R10907, EC 1.1.1.363). Catalysed by glucose-6-phosphate 1-dehydrogenase: A363_00198.
2. D-Glucono-1,5-lactone 6-phosphate <=> 6-Phospho-D-gluconate. D-Glucono-1,5-lactone 6-phosphate + H2O <=> 6-Phospho-D-gluconate (R02035, EC 3.1.1.31). Catalysed by 6-phosphogluconolactonase: A363_00199.
3. 6-Phospho-D-gluconate <=> D-Ribulose 5-phosphate. 6-Phospho-D-gluconate + NADP+ <=> D-Ribulose 5-phosphate + CO2 + NADPH + H+ (R01528, EC 1.1.1.44). Catalysed by 6-phosphogluconate dehydrogenase: A363_00067. Alternatively: 6-Phospho-D-gluconate + NAD+ <=> D-Ribulose 5-phosphate + CO2 + NADH + H+ (R10221, EC 1.1.1.343). Catalysed by 6-phosphogluconate dehydrogenase: A363_00067.
4. D-Ribulose 5-phosphate <=> D-Xylulose 5-phosphate (R01529, EC 5.1.3.1). Catalysed by ribulose-phosphate 3-epimerase: A363_00125.
5. From the product of step 3: D-Ribulose 5-phosphate <=> D-Ribose 5-phosphate. D-Ribose 5-phosphate <=> D-Ribulose 5-phosphate (R01056, EC 5.3.1.6). Catalysed by ribose 5-phosphate isomerase A: A363_00228.
6. D-Ribose 5-phosphate + D-Xylulose 5-phosphate <=> Sedoheptulose 7-phosphate + D-Glyceraldehyde 3-phosphate. Sedoheptulose 7-phosphate + D-Glyceraldehyde 3-phosphate <=> D-Ribose 5-phosphate + D-Xylulose 5-phosphate (R01641, EC 2.2.1.1). Catalysed by transketolase: A363_00811.
7. Sedoheptulose 7-phosphate + D-Glyceraldehyde 3-phosphate <=> D-Erythrose 4-phosphate + D-Fructose 6-phosphate (R08575, EC 2.2.1.2). Catalysed by transaldolase: A363_00330.
8. D-Erythrose 4-phosphate + D-Xylulose 5-phosphate <=> D-Fructose 6-phosphate + D-Glyceraldehyde 3-phosphate. D-Fructose 6-phosphate + D-Glyceraldehyde 3-phosphate <=> D-Erythrose 4-phosphate + D-Xylulose 5-phosphate (R01067, EC 2.2.1.1). Catalysed by transketolase: A363_00811.
9. D-Fructose 6-phosphate <=> alpha-D-Glucose 6-phosphate. alpha-D-Glucose 6-phosphate <=> D-Fructose 6-phosphate (R13199, EC 5.3.1.9). Catalysed by glucose-6-phosphate isomerase: A363_00405.
10. alpha-D-Glucose 6-phosphate <=> beta-D-Glucose 6-phosphate (R02739, EC 5.3.1.9). Catalysed by glucose-6-phosphate isomerase: A363_00405.

Reductive pentose phosphate cycle (Calvin cycle) (module M00165, partly present)
1. CO2 + D-Ribulose 1,5-bisphosphate <=> 3-Phospho-D-glycerate. Reaction R00024. No gene is listed for this step.
2. 3-Phospho-D-glycerate <=> 3-Phospho-D-glyceroyl phosphate. ATP + 3-Phospho-D-glycerate <=> ADP + 3-Phospho-D-glyceroyl phosphate (R01512, EC 2.7.2.3). Catalysed by phosphoglycerate kinase: A363_00746.
3. 3-Phospho-D-glyceroyl phosphate <=> D-Glyceraldehyde 3-phosphate. D-Glyceraldehyde 3-phosphate + Orthophosphate + NAD+ <=> 3-Phospho-D-glyceroyl phosphate + NADH + H+ (R01061, EC 1.2.1.12). Catalysed by glyceraldehyde 3-phosphate dehydrogenase (phosphorylating): A363_00546.
4. D-Glyceraldehyde 3-phosphate <=> Glycerone phosphate (R01015, EC 5.3.1.1). Catalysed by triosephosphate isomerase (TIM): A363_00349.
5. D-Glyceraldehyde 3-phosphate + Glycerone phosphate <=> D-Fructose 1,6-bisphosphate. D-Fructose 1,6-bisphosphate <=> Glycerone phosphate + D-Glyceraldehyde 3-phosphate (R01068, EC 4.1.2.13). Catalysed by fructose-bisphosphate aldolase, class I: A363_00230.
6. D-Fructose 1,6-bisphosphate <=> D-Fructose 6-phosphate. Reaction R00762. No gene is listed for this step.
7. D-Fructose 6-phosphate + D-Glyceraldehyde 3-phosphate <=> D-Erythrose 4-phosphate + D-Xylulose 5-phosphate. Reaction R01067 (A363_00811), as in step 8 of module M00004.
8. D-Erythrose 4-phosphate + Glycerone phosphate <=> Sedoheptulose 1,7-bisphosphate. Sedoheptulose 1,7-bisphosphate <=> Glycerone phosphate + D-Erythrose 4-phosphate (R01829, EC 4.1.2.13). Catalysed by fructose-bisphosphate aldolase, class I: A363_00230.
9. From the product of step 7: D-Erythrose 4-phosphate + D-Fructose 6-phosphate <=> Sedoheptulose 7-phosphate + D-Glyceraldehyde 3-phosphate. Reaction R08575 (A363_00330), as in step 7 of module M00004.
10. From the product of step 8: Sedoheptulose 1,7-bisphosphate <=> Sedoheptulose 7-phosphate. Reaction R01845. No gene is listed for this step.
11. Sedoheptulose 7-phosphate + D-Glyceraldehyde 3-phosphate <=> D-Ribose 5-phosphate + D-Xylulose 5-phosphate. Reaction R01641 (A363_00811), as in step 6 of module M00004.
12. D-Ribose 5-phosphate <=> D-Ribulose 5-phosphate. Reaction R01056 (A363_00228), as in step 5 of module M00004.
13. From the product of step 11: D-Xylulose 5-phosphate <=> D-Ribulose 5-phosphate. Reaction R01529 (A363_00125), as in step 4 of module M00004.
14. D-Ribulose 5-phosphate <=> D-Ribulose 1,5-bisphosphate. Reaction R01523. No gene is listed for this step.

Further reactions
Acetyl-CoA <=> Malonyl-CoA. ATP + Acetyl-CoA + HCO3- <=> ADP + Orthophosphate + Malonyl-CoA (R00742, EC 6.4.1.2). Catalysed by acetyl-CoA carboxylase, biotin carboxylase subunit: A363_00128; acetyl-CoA carboxylase carboxyl transferase subunit alpha: A363_00282; acetyl-CoA carboxylase carboxyl transferase subunit beta: A363_00310; acetyl-CoA carboxylase biotin carboxyl carrier protein: A363_00127.
Succinate <=> Fumarate. Quinone + Succinate <=> Hydroquinone + Fumarate (R02164, EC 1.3.5.1). Catalysed by succinate dehydrogenase flavoprotein subunit: A363_00635; succinate dehydrogenase iron-sulfur subunit: A363_00633; succinate dehydrogenase cytochrome b subunit: A363_00636.
Fumarate <=> (S)-Malate. (S)-Malate <=> Fumarate + H2O (R01082, EC 4.2.1.2). Catalysed by fumarate hydratase, class II: A363_00922.
Oxaloacetate <=> (S)-Malate. (S)-Malate + NAD+ <=> Oxaloacetate + NADH + H+ (R00342, EC 1.1.1.37). Catalysed by malate dehydrogenase: A363_00403.
Succinate <=> Succinyl-CoA. ATP + Succinate + CoA <=> ADP + Orthophosphate + Succinyl-CoA (R00405, EC 6.2.1.5). Catalysed by succinyl-CoA synthetase alpha subunit: A363_00887; succinyl-CoA synthetase beta subunit: A363_00886.
Glycine <=> L-Serine. 5,10-Methylenetetrahydrofolate + Glycine + H2O <=> Tetrahydrofolate + L-Serine (R00945, EC 2.1.2.1). Catalysed by glycine hydroxymethyltransferase: A363_00465.
2-Phospho-D-glycerate <=> Phosphoenolpyruvate. 2-Phospho-D-glycerate <=> Phosphoenolpyruvate + H2O (R00658, EC 4.2.1.11). Catalysed by enolase 1/2/3: A363_00629.
10-Formyltetrahydrofolate <=> 5,10-Methenyltetrahydrofolate. 5,10-Methenyltetrahydrofolate + H2O <=> 10-Formyltetrahydrofolate + H+ (R01655, EC 3.5.4.9). Catalysed by methylenetetrahydrofolate dehydrogenase (NADP+) / methenyltetrahydrofolate cyclohydrolase: A363_00082.
5,10-Methenyltetrahydrofolate <=> 5,10-Methylenetetrahydrofolate. 5,10-Methylenetetrahydrofolate + NADP+ <=> 5,10-Methenyltetrahydrofolate + NADPH (R01220, EC 1.5.1.5). Catalysed by methylenetetrahydrofolate dehydrogenase (NADP+) / methenyltetrahydrofolate cyclohydrolase: A363_00082.
(2R)-3-Sulfolactate <=> 3-Sulfopyruvate. (2R)-3-Sulfolactate + NAD+ <=> 3-Sulfopyruvate + NADH + H+ (R07136, EC 1.1.1.37). Catalysed by malate dehydrogenase: A363_00403.
L-Aspartate <=> 4-Phospho-L-aspartate. ATP + L-Aspartate <=> ADP + 4-Phospho-L-aspartate (R00480, EC 2.7.2.4). Catalysed by aspartate kinase: A363_00387.
4-Phospho-L-aspartate <=> L-Aspartate 4-semialdehyde. L-Aspartate 4-semialdehyde + Orthophosphate + NADP+ <=> 4-Phospho-L-aspartate + NADPH + H+ (R02291, EC 1.2.1.11). Catalysed by aspartate-semialdehyde dehydrogenase: A363_00388.
D-Fructose 6-phosphate <=> D-Fructose 1,6-bisphosphate. ATP + D-Fructose 6-phosphate <=> ADP + D-Fructose 1,6-bisphosphate (R00756, EC 2.7.1.11). Catalysed by 6-phosphofructokinase 1: A363_00218.
Sulfite <=> Hydrogen sulfide. Hydrogen sulfide + 3 NADP+ + 3 H2O <=> Sulfite + 3 NADPH + 3 H+ (R00858, EC 1.8.1.2). Catalysed by sulfite reductase (NADPH) flavoprotein alpha-component: A363_00468.
Pyruvate <=> Phosphoenolpyruvate. ATP + Pyruvate <=> ADP + Phosphoenolpyruvate (R00200, EC 2.7.1.40). Catalysed by pyruvate kinase: A363_00354.
Pyruvate <=> Acetyl-CoA. Pyruvate + CoA + NAD+ <=> Acetyl-CoA + CO2 + NADH + H+ (R00209, EC 1.2.1.104). Catalysed by pyruvate dehydrogenase E1 component subunit alpha: A363_00262; pyruvate dehydrogenase E1 component subunit beta: A363_00263; dihydrolipoyl dehydrogenase: A363_00599; pyruvate dehydrogenase E2 component (dihydrolipoyllysine-residue acetyltransferase): A363_00264.
Oxaloacetate <=> Phosphoenolpyruvate. GTP + Oxaloacetate <=> GDP + Phosphoenolpyruvate + CO2 (R00431, EC 4.1.1.32). Catalysed by phosphoenolpyruvate carboxykinase (GTP): A363_00764.
Oxaloacetate <=> Phosphoenolpyruvate. ITP + Oxaloacetate <=> IDP + Phosphoenolpyruvate + CO2 (R00726, EC 4.1.1.32). Catalysed by phosphoenolpyruvate carboxykinase (GTP): A363_00764.
2-Oxoglutarate <=> Succinyl-CoA. 2-Oxoglutarate + CoA + NAD+ <=> Succinyl-CoA + CO2 + NADH + H+ (R08549, EC 1.2.1.105). Catalysed by 2-oxoglutarate dehydrogenase E1 component: A363_00056; dihydrolipoyl dehydrogenase: A363_00599; 2-oxoglutarate dehydrogenase E2 component (dihydrolipoamide succinyltransferase): A363_00057, A363_00428.
L-Glutamate <=> L-Glutamyl-tRNA(Glu). tRNA(Glu) + L-Glutamate + ATP <=> L-Glutamyl-tRNA(Glu) + Diphosphate + AMP (R05578, EC 6.1.1.17). Catalysed by glutamyl-tRNA synthetase: A363_00479.
L-Glutamyl-tRNA(Glu) <=> (S)-4-Amino-5-oxopentanoate. L-Glutamyl-tRNA(Glu) + NADPH + H+ <=> (S)-4-Amino-5-oxopentanoate + tRNA(Glu) + NADP+ (R04109, EC 1.2.1.70). Catalysed by glutamyl-tRNA reductase: A363_00711.
(S)-4-Amino-5-oxopentanoate <=> 5-Aminolevulinate. 5-Aminolevulinate <=> (S)-4-Amino-5-oxopentanoate (R02272, EC 5.4.3.8). Catalysed by glutamate-1-semialdehyde 2,1-aminomutase: A363_00225.
5-Aminolevulinate <=> Porphobilinogen. 2 5-Aminolevulinate <=> Porphobilinogen + 2 H2O (R00036, EC 4.2.1.24). Catalysed by porphobilinogen synthase: A363_00679.
Porphobilinogen <=> Hydroxymethylbilane. 4 Porphobilinogen + H2O <=> Hydroxymethylbilane + 4 Ammonia (R00084, EC 2.5.1.61). Catalysed by hydroxymethylbilane synthase: A363_00316.
Hydroxymethylbilane <=> Uroporphyrinogen III. Hydroxymethylbilane <=> Uroporphyrinogen III + H2O (R03165, EC 4.2.1.75). Catalysed by uroporphyrinogen-III synthase: A363_00466.
D-Fructose 6-phosphate <=> D-Fructose 1,6-bisphosphate. Diphosphate + D-Fructose 6-phosphate <=> Orthophosphate + D-Fructose 1,6-bisphosphate (R00764, EC 2.7.1.90). Catalysed by diphosphate-dependent phosphofructokinase: A363_00220.
L-Serine <=> 5,10-Methylenetetrahydromethanopterin. L-Serine + 5,6,7,8-Tetrahydromethanopterin <=> 5,10-Methylenetetrahydromethanopterin + Glycine + H2O (R09099, EC 2.1.2.1). Catalysed by glycine hydroxymethyltransferase: A363_00465.
2-Phospho-D-glycerate <=> 3-Phospho-D-glycerate (R01518, EC 5.4.2.11). Catalysed by 2,3-bisphosphoglycerate-dependent phosphoglycerate mutase: A363_00776.
alpha-D-Glucose 6-phosphate <=> beta-D-Fructose 6-phosphate (R02740, EC 5.3.1.9). Catalysed by glucose-6-phosphate isomerase: A363_00405.
4-Hydroxybenzoate <=> Phenol. 4-Hydroxybenzoate <=> Phenol + CO2 (R01238, EC 4.1.1.61). Catalysed by flavin prenyltransferase: A363_00235; 4-hydroxybenzoate decarboxylase subunit C: A363_00088.
L-Aspartate 4-semialdehyde <=> (2S,4S)-4-Hydroxy-2,3,4,5-tetrahydrodipicolinate. L-Aspartate 4-semialdehyde + Pyruvate <=> (2S,4S)-4-Hydroxy-2,3,4,5-tetrahydrodipicolinate + H2O (R10147, EC 4.3.3.7). Catalysed by 4-hydroxy-tetrahydrodipicolinate synthase: A363_00386.
3'-Phosphoadenylyl sulfate <=> Adenylyl sulfate. 3'-Phosphoadenylyl sulfate + H2O <=> Adenylyl sulfate + Orthophosphate (R00508, EC 3.1.3.7). Catalysed by 3'(2'), 5'-bisphosphate nucleotidase: A363_00836.
D-Fructose 1-phosphate <=> Glycerone phosphate. D-Fructose 1-phosphate <=> Glycerone phosphate + D-Glyceraldehyde (R02568, EC 4.1.2.13). Catalysed by fructose-bisphosphate aldolase, class I: A363_00230.
LL-2,6-Diaminoheptanedioate <=> meso-2,6-Diaminoheptanedioate (R02735, EC 5.1.1.7). Catalysed by diaminopimelate epimerase: A363_00463.
2,3,4,5-Tetrahydrodipicolinate <=> (2S,4S)-4-Hydroxy-2,3,4,5-tetrahydrodipicolinate. 2,3,4,5-Tetrahydrodipicolinate + NAD+ + H2O <=> (2S,4S)-4-Hydroxy-2,3,4,5-tetrahydrodipicolinate + NADH + H+ (R04198, EC 1.17.1.8). Catalysed by 4-hydroxy-tetrahydrodipicolinate reductase: A363_00389.
2,3,4,5-Tetrahydrodipicolinate <=> (2S,4S)-4-Hydroxy-2,3,4,5-tetrahydrodipicolinate. 2,3,4,5-Tetrahydrodipicolinate + NADP+ + H2O <=> (2S,4S)-4-Hydroxy-2,3,4,5-tetrahydrodipicolinate + NADPH + H+ (R04199, EC 1.17.1.8). Catalysed by 4-hydroxy-tetrahydrodipicolinate reductase: A363_00389.

Modules complete in this genome
Pentose phosphate pathway (Pentose phosphate cycle) (M00004)
Pentose phosphate pathway, oxidative phase, glucose-6P => ribulose-5P (M00006)
Pentose phosphate pathway, non-oxidative phase, fructose-6P => ribose-5P (M00007)

Related pathways
Glycolysis / Gluconeogenesis; Citrate cycle (TCA cycle); Pentose phosphate pathway; Fructose and mannose metabolism; Purine metabolism; Glycine, serine and threonine metabolism; Lysine biosynthesis; Lysine degradation; Pyruvate metabolism; Glyoxylate and dicarboxylate metabolism; Methane metabolism; Carbon fixation by Calvin cycle; Other carbon fixation pathways; Nicotinate and nicotinamide metabolism; Sulfur metabolism
